Ltho_harm (saranicolesousa/S4WC): Valine, leucine and isoleucine biosynthesis
Organism: an organism or community that the file does not name
6 reactions and 5 genes.
The model file names no subsystems; reactions are grouped by the subsystem or pathway that their identifiers have in BiGG, VMH, KEGG or MetaCyc, so a group may be only a fragment of its pathway.

1. (2R,3S)-3-isopropylmalate:NAD+ oxidoreductase (1.1.1.85)
   3-carboxy-2-hydroxy-4-methylpentanoate + NAD(1-) => 3-carboxy-4-methyl-2-oxopentanoate + H+ + NADH(2-)  (cytosol)
   Genes: XP_002556397.1

2. pyruvate:2-oxobutanoate acetaldehydetransferase (decarboxylating) (2.2.1.6)
   2-oxobutanoate + H+ + pyruvate => (S)-2-acetyl-2-hydroxybutanoate + CO2  (mitochondrion)
   Genes: XP_002552919.1

3. 2-Isopropylmalate hydro-lyase (4.2.1.33)
   3-carboxy-3-hydroxy-4-methylpentanoate <=> 2-isopropylmaleate(2-) + H2O + H+  (cytosol)
   Genes: XP_002553815.1

4. (R)-2.3-Dihydroxy-3-methylbutanoate hydro-lyase (4.2.1.9)
   (R)-2,3-dihydroxy-3-methylbutanoate => 3-methyl-2-oxobutanoate + H2O  (mitochondrion)
   Genes: XP_002551860.1

5. acetyl-CoA:3-methyl-2-oxobutanoate C-acetyltransferase (thioester-hydrolysing. carboxymethyl-forming);3-Carboxy-3-hydroxy-4-methylpentanoate 3-methyl-2-oxobutanoate-lyase (CoA-acetylating) (2.3.3.13)
   3-methyl-2-oxobutanoate + acetyl-CoA(4-) + H2O => 3-Carboxy-3-hydroxy-4-methylpentanoate + coenzyme A(4-)  (mitochondrion)
   Genes: XP_002553109.1

6. (R)-2.3-Dihydroxy-3-methylpentanoate hydro-lyase (4.2.1.9)
   (2R,3R)-2,3-dihydroxy-3-methylpentanoate => (S)-3-methyl-2-oxopentanoate + H2O  (mitochondrion)
   Genes: XP_002551860.1

Genes: XP_002556397.1, XP_002552919.1, XP_002553109.1, XP_002553815.1, XP_002551860.1